NP_bin_25_pep (JianfengLiu1/Biohydrogen_GEMs_iMeta): Glutamate metabolism
Organism: an organism or community that the file does not name
7 reactions and 8 genes.
The model file names no subsystems; reactions are grouped by the subsystem or pathway that their identifiers have in BiGG, VMH, KEGG or MetaCyc, so a group may be only a fragment of its pathway.

reaction | equation | compartment | EC | gene rule | PMID
UDPACGLP: UDP N acetylglucosamine diphosphorylase | N-Acetyl-D-glucosamine 1-phosphate + H+ + UTP <=> Diphosphate + UDP-N-acetyl-D-galactosamine | cytosol | 2.7.7.23 | NP_bin_25_GM000637 | -
GLNS: Glutamine synthetase | ATP + L-Glutamate + Ammonium => ADP + L-Glutamine + H+ + Phosphate | cytosol | 6.3.1.2 | NP_bin_25_GM000389 | -
GLUN: Glutaminase | L-Glutamine + H2O => L-Glutamate + Ammonium | cytosol | 1.4.1.13, 1.4.7.1, 3.5.1.2, 3.5.1.38, 4.3.3.6, 6.3.4.2, 6.3.5.2, 6.3.5.4, 6.3.5.5 | NP_bin_25_GM000446 or NP_bin_25_GM000738 or NP_bin_25_GM001156 | -
GLUDxi: Glutamate dehydrogenase  NAD | L-Glutamate + H2O + Nicotinamide adenine dinucleotide <=> 2-Oxoglutarate + H+ + Nicotinamide adenine dinucleotide - reduced + Ammonium | cytosol | 1.4.1.2, 1.4.1.3, 1.4.1.4 | NP_bin_25_GM001453 or NP_bin_25_GM001454 | -
GLUDy: Glutamate dehydrogenase (NADP) | L-Glutamate + H2O + Nicotinamide adenine dinucleotide phosphate <=> 2-Oxoglutarate + H+ + Nicotinamide adenine dinucleotide phosphate - reduced + Ammonium | cytosol | 1.4.1.13, 1.4.1.3, 1.4.1.4 | NP_bin_25_GM001453 or NP_bin_25_GM001454 | -
GLUSx: Glutamate synthase  NADH2 | 2-Oxoglutarate + L-Glutamine + H+ + Nicotinamide adenine dinucleotide - reduced => 2 L-Glutamate + Nicotinamide adenine dinucleotide | cytosol | 1.4.1.14 | NP_bin_25_GM000188 or NP_bin_25_GM001156 | -
GLUSy: Glutamate synthase (NADPH) | 2-Oxoglutarate + L-Glutamine + H+ + Nicotinamide adenine dinucleotide phosphate - reduced => 2 L-Glutamate + Nicotinamide adenine dinucleotide phosphate | cytosol | 1.4.1.13 | NP_bin_25_GM000188 or NP_bin_25_GM001156 or (NP_bin_25_GM000188 and NP_bin_25_GM001156) | -

Genes: NP_bin_25_GM000389, NP_bin_25_GM001453, NP_bin_25_GM001454, NP_bin_25_GM000446, NP_bin_25_GM000738, NP_bin_25_GM001156, NP_bin_25_GM000188, NP_bin_25_GM000637